AGORA2 Enterococcus faecalis B1933, a genome-scale metabolic model of Enterococcus faecalis B1933: subsystems with one or two reactions

Benzoate degradation
- 2-Hydroxymuconate <=> 4-Oxalocrotonate in the cytosol. 4-oxalocrotonate tautomerase (EC 5.3.2.6), encoded by SO9_RS17865.
- 2-Carboxy-2,5-dihydro-5-oxofuran-2-acetate + H+ => 5-Oxo-4,5-dihydrofuran-2-acetate + CO2 in the cytosol. 4-carboxymuconolactone decarboxylase (EC 4.1.1.44), encoded by SO9_RS18510.

Vitamin B6 metabolism
- H2O + O-Phospho-4-hydroxy-L-threonine => 4-Hydroxy-L-threonine + phosphate in the cytosol. 4-Hydroxy-L-threonine synthase (EC 4.2.3.1), encoded by SO9_RS15980.
- ATP + Pyridoxal => ADP + H+ + Pyridoxal 5-phosphate in the cytosol. Pyridoxal Kinase (EC 2.7.1.35), no gene assigned.

Aminobenzoate degradation
- 4-nitrophenyl phosphate(2-) + H2O => H+ + phosphate + 4-Hydroxynitrobenzene, p-Nitrophenol in the cytosol. 4-Nitrophenyl phosphate phosphohydrolase (EC 3.1.3.1, 3.1.3.2, 3.1.3.41), encoded by SO9_RS18760.

Ascorbate and aldarate metabolism
- L-ascorbate-6-phosphate + H2O => 3-keto-L-gulonate-6-phosphate + H+ in the cytosol. L-ascorbate 6-phosphate lactonase (EC 3.1.1.-), encoded by SO9_RS10030.

Beta-alanine metabolism
- L-aspartate + H+ => beta-alanine + CO2 in the cytosol. Aspartate 1-Decarboxylase (EC 4.1.1.11, 4.1.1.15), encoded by 1157383.3.1791.peg.

Biotin metabolism
- Holocarboxylase (biotin covalent bound to Lys residue of apoC) + ATP + Bicarbonate => ADP + Carboxybiotin-carboxyl-carrier protein + H+ + phosphate in the cytosol. biotin-carboxyl-carrier-protein:carbon-dioxide ligase (ADP-forming), encoded by SO9_RS17960 and SO9_RS17950 and unknown gene and SO9_RS20000.

Nucleotide sugar metabolism
- dTTP + D-Glucose 1-phosphate + H+ => dTDP-glucose(2-) + Diphosphate in the cytosol. Glucose-1-Phosphate Thymidylyltransferase (EC 2.7.7.24), encoded by SO9_RS15155.
- dTDP-glucose(2-) => dTDP-4-dehydro-6-deoxy-alpha-D-glucose(2-) + H2O in the cytosol. DTDPglucose 4, 6-Dehydratase (EC 4.2.1.46), encoded by SO9_RS15060 or SO9_RS15145.

Heparan sulfate degradation
- H2O + Lactulose => D-Fructose + D-Galactose in the cytosol. B-galactosidase (Lactulose), encoded by 1157383.3.1785_15.peg or 1157383.3.2504_12.peg or 1157383.3.795_15.peg.

tRNA Charging
- L-Glutamyl-tRNA(Glu) + H+ + NADPH => L-Glutamate 1-semialdehyde + NADP+ + tRNA (Glu) in the cytosol. glutamyl-tRNA reductase (EC 1.2.1.70), no gene assigned.
- ATP + L-glutamate + tRNA (Glu) => AMP + L-Glutamyl-tRNA(Glu) + Diphosphate in the cytosol. Glutamyl-tRNA synthetase (EC 6.1.1.17), encoded by SO9_RS04370.

Tetrahydrobiopterin metabolism
- GTP + H2O => 7,8-dihydroneopterin 3-triphosphate(4-) + Formate + H+ in the cytosol. GTP Cyclohydrolase I (EC 3.5.4.16), encoded by 1157383.3.3082_1.peg.

Miscellaneous
- CO2 + H2O <=> H+ + Bicarbonate in the cytosol. Carboxylic Acid Dissociation (EC 4.2.1.1), no gene assigned.

Selenoamino acid metabolism
- H2O + selenomethionine <=> 2-Oxobutanoate + Methaneselenol + Ammonium in the cytosol. Cystathionine Gamma-Lyase (EC 4.4.1.1), encoded by 1157383.3.281.peg.
- ATP + H2O + Selenide => AMP + phosphate + Selenophosphate in the cytosol. Selenophosphate Synthase (EC 2.7.9.3), encoded by SO9_RS16505.

Biosynthesis of siderophore group nonribosomal peptides
- H2O + Isochorismate => 2,3-Dihydro-2,3-dihydroxybenzoate + Pyruvate in the cytosol. isochorismatase (EC 3.3.2.1), encoded by SO9_RS19325.

Unassigned
- H+ + Oxaloacetate => CO2 + Pyruvate in the cytosol. Oxaloacetate Decarboxylase (EC 1.1.1.38, 1.1.1.40, 4.1.1.-, 4.1.1.3), encoded by SO9_RS04090 or SO9_RS04130 or SO9_RS04125 or SO9_RS04085.
- ATP + D-glycerate => 3-Phospho-D-glycerate + ADP + H+ in the cytosol. ATP:(R)-Glycerate 3-Phosphotransferase Ec:2.7.1.31, encoded by SO9_RS16865.

Oxidative phosphorylation
- H2O + Diphosphate => H+ + 2 phosphate in the cytosol. Inorganic Diphosphatase (EC 3.6.1.1), encoded by SO9_RS12380.

Lipoate metabolism
- ATP + Lipoate <=> lipoyl-AMP(1-) + Diphosphate in the cytosol. RE1944 (EC 2.3.1.65), encoded by SO9_RS17300 or SO9_RS07665.

Lipopolysaccharide biosynthesis
- dTDP-4-dehydro-6-deoxy-L-mannose(2-) + H+ + NADPH <=> dTDP-L-rhamnose + NADP+ in the cytosol. dTDP-4-dehydrorhamnose reductase, reversible (EC 1.1.1.133), encoded by SO9_RS15140.

Others
- H2O + Peptide-L-methionine + Oxidized thioredoxin <=> Peptide-L-methionine (R)-S-oxide + Reduced thioredoxin in the cytosol. Peptide-methionine thioredoxin-disulfide S-oxidoreductase, encoded by SO9_RS19655.

Sulfur metabolism
- H+ + NADPH + Oxidized thioredoxin <=> NADP+ + Reduced thioredoxin in the cytosol. Thioredoxin reductase (EC 1.8.1.9), encoded by SO9_RS11075 or SO9_RS18080.